Cardiolipin Biosynthesis CL(i-13:0/i-12:0/i-18:0/a-13:0)[rac] (SMP0376776)

Organism: Homo sapiens
Category: Metabolite Pathway / Metabolic

Description
Cardiolipin (CL) is an important component of the inner mitochondrial membrane where it constitutes about 20% of the total lipid composition. It is essential for the optimal function of numerous enzymes that are involved in mitochondrial energy metabolism (Wikipedia). Cardiolipin biosynthesis occurs mainly in the mitochondria, but there also exists an alternative synthesis route for CDP-diacylglycerol that takes place in the endoplasmic reticulum. This second route may supplement this pathway. All membrane-localized enzymes are coloured dark green in the image. First, dihydroxyacetone phosphate (or glycerone phosphate) from glycolysis is used by the cytosolic enzyme glycerol-3-phosphate dehydrogenase [NAD(+)] to synthesize sn-glycerol 3-phosphate. Second, the mitochondrial outer membrane enzyme glycerol-3-phosphate acyltransferase esterifies an acyl-group to the sn-1 position of sn-glycerol 3-phosphate to form 1-acyl-sn-glycerol 3-phosphate (lysophosphatidic acid or LPA). Third, the enzyme 1-acyl-sn-glycerol-3-phosphate acyltransferase converts LPA into phosphatidic acid (PA or 1,2-diacyl-sn-glycerol 3-phosphate) by esterifying an acyl-group to the sn-2 position of the glycerol backbone. PA is then transferred to the inner mitochondrial membrane to continue cardiolipin synthesis. Fourth, magnesium-dependent phosphatidate cytidylyltransferase catalyzes the conversion of PA into CDP-diacylglycerol. Fifth, CDP-diacylglycerol--glycerol-3-phosphate 3-phosphatidyltransferase synthesizes phosphatidylglycerophosphate (PGP). Sixth, phosphatidylglycerophosphatase and protein-tyrosine phosphatase dephosphorylates PGP to form phosphatidylglycerol (PG). Last, cardiolipin synthase catalyzes the synthesis of cardiolipin by transferring a phosphatidyl group from a second CDP-diacylglycerol to PG. It requires a divalent metal cation cofactor.

Proteins
Glycerol-3-phosphate dehydrogenase [NAD(+)], cytoplasmic (GPD1, P21695); 1-Acyl-sn-glycerol-3-phosphate acyltransferase epsilon (AGPAT5, Q9NUQ2); Phosphatidate cytidylyltransferase 2 (CDS2, O95674); CDP-diacylglycerol--glycerol-3-phosphate 3-phosphatidyltransferase, mitochondrial (PGS1, Q32NB8); Phosphatidylglycerophosphatase and protein-tyrosine phosphatase 1 (PTPMT1, Q8WUK0); Cardiolipin synthase (CRLS1, Q9UJA2); Glycerol-3-phosphate acyltransferase

Genes in the diagram
GPAM

Metabolites
CDP-DG(i-13:0/i-12:0); CDP-DG(i-18:0/a-13:0); Coenzyme A; Cytidine monophosphate; Cytidine triphosphate; Dihydroxyacetone phosphate; Glycerol 3-phosphate; Hydrogen Ion; Isododecanoyl-CoA; Isotridecanoyl-CoA; LysoPA(i-13:0/0:0); NAD; NADH; PA(i-13:0/i-12:0); PG(16:0/16:0); PGP(i-13:0/i-12:0); Phosphate; Pyrophosphate; Water

Reactions among these elements
1. Dihydroxyacetone phosphate + NADH => Glycerol 3-phosphate + NAD; catalyst: Glycerol-3-phosphate dehydrogenase [NAD(+)], cytoplasmic (GPD1)
2. Isotridecanoyl-CoA + Glycerol 3-phosphate => Coenzyme A + LysoPA(i-13:0/0:0); catalyst: Glycerol-3-phosphate acyltransferase (GPAM)
3. LysoPA(i-13:0/0:0) + Isododecanoyl-CoA => PA(i-13:0/i-12:0) + Coenzyme A; catalyst: 1-Acyl-sn-glycerol-3-phosphate acyltransferase epsilon (AGPAT5)
4. Cytidine triphosphate + PA(i-13:0/i-12:0) => Pyrophosphate + CDP-DG(i-13:0/i-12:0); catalyst: Phosphatidate cytidylyltransferase 2 (CDS2)
5. CDP-DG(i-13:0/i-12:0) + Glycerol 3-phosphate => PGP(i-13:0/i-12:0) + Cytidine monophosphate; catalyst: CDP-diacylglycerol--glycerol-3-phosphate 3-phosphatidyltransferase, mitochondrial (PGS1)

References
PMID 16678169, PMID 21173190, PMID 22409430, PMID 16460752, PMID 24549054, PMID 7772607, PMID 14702039, PMID 17974005